One subsystem of acIB-AMD-7_SEED_model (joshamilton/Hamilton_acI_2017), a genome-scale metabolic model of an organism or community that the file does not name: 4 reactions and 6 genes.
The model file names no subsystems; reactions are grouped by the subsystem or pathway that their identifiers have in BiGG, VMH, KEGG or MetaCyc, so a group may be only a fragment of its pathway.

reaction | equation | compartment | EC | gene rule | PMID
S-(2-Hydroxyacyl)glutathione hydrolase | H2O + (R)-S-Lactoylglutathione => H+ + GSH + D-Lactate | cytosol_0 | 3.1.2.6 | acIB-AMD-7_CDS_1013 | -
(S)-Malate:NADP+ oxidoreductase(oxaloacetate-decarboxylating) | L-Malate + NADP => Pyruvate + CO2 + NADPH | cytosol_0 | 4.1.1.3 | acIB-AMD-7_CDS_1057 | -
(S)-Lactate:ferricytochrome-c 2-oxidoreductase | L-Lactate + 2 Cytochrome c3+ <=> 2 H+ + Pyruvate + 2 Cytochrome c2+ | cytosol_0 | 1.1.2.3 | acIB-AMD-7_CDS_1121 or acIB-AMD-7_CDS_1908 or acIB-AMD-7_CDS_1712 | -
ATP:pyruvate,orthophosphate phosphotransferase | H+ + ATP + Pyruvate + Phosphate <=> AMP + PPi + Phosphoenolpyruvate | cytosol_0 | 2.7.9.1 | acIB-AMD-7_CDS_1786 | -

Genes: acIB-AMD-7_CDS_1013, acIB-AMD-7_CDS_1057, acIB-AMD-7_CDS_1121, acIB-AMD-7_CDS_1908, acIB-AMD-7_CDS_1712, acIB-AMD-7_CDS_1786

Subsystem: Pyruvate metabolism